2-aminoethylphosphonate degradation I in an organism or community that the file does not name
Subsystem of GCA_003315195.1 (dienerlab/2026_strain_course), a genome-scale metabolic model of an organism or community that the file does not name. It holds 4 reactions and 2 genes.

1. butanal:NAD+ oxidoreductase (CoA-acylating) (rxn00869_c0), EC 1.2.1.10
   NAD + CoA + Butanal ⇌ H+ + NADH + Butyryl-CoA  (cytosol)

2. (2-Aminoethyl)phosphonate:pyruvate aminotransferase (rxn02900_c0), EC 2.6.1.37
   Pyruvate + Ciliatine ⇌ L-Alanine + Phosphonoacetaldehyde  (cytosol)
   Genes: QNRV01000017_1_16

3. 2-Phosphonoacetaldehyde phosphonohydrolase (rxn00537_c0), EC 3.11.1.1
   H2O + Phosphonoacetaldehyde → Phosphate + H+ + Acetaldehyde  (cytosol)
   Genes: QNRV01000017_1_17

4. acetaldehyde:NAD+ oxidoreductase (CoA-acetylating) (rxn00171_c0), EC 1.2.1.10
   NAD + CoA + Acetaldehyde ⇌ H+ + NADH + Acetyl-CoA  (cytosol)

Genes: QNRV01000017_1_17, QNRV01000017_1_16